Pentose and glucuronate interconversions in Lactiplantibacillus plantarum
Subsystem of Lactobacillus plantarum strain Nizo2891 (Tjmoutinho/Lactobacillus), a genome-scale metabolic model of Lactiplantibacillus plantarum. It holds 12 reactions and 17 genes.
The model file names no subsystems; reactions are grouped by the subsystem or pathway that their identifiers have in BiGG, VMH, KEGG or MetaCyc, so a group may be only a fragment of its pathway.

reaction | equation | compartment | EC | gene rule | PMID
rxn01385_c: Xylitol:NAD+ 2-oxidoreductase (D-xylulose-forming) | NAD + Xylitol <=> NADH + H+ + D-Lyxulose | cytosol | 1.1.1.9 | 1590_._220_._peg_._145 | -
rxn01044_c: D-xylose aldose-ketose-isomerase | Xylose <=> D-Lyxulose | cytosol | 5.3.1.5 | 1590_._220_._peg_._1539 | -
rxn01114_c: ATP:D-ribulose 5-phosphotransferase | ATP + D-Ribulose <=> ADP + H+ + D-Ribulose5-phosphate | cytosol | 2.7.1.16, 2.7.1.47 | 1590_._220_._peg_._2568 or 1590_._220_._peg_._2331 | -
rxn00213_c: UTP:alpha-D-glucose-1-phosphate uridylyltransferase | UTP + Glucose-1-phosphate <=> PPi + UDP-glucose | cytosol | 2.7.7.9 | 1590_._220_._peg_._723 | -
rxn01124_c: 2-Dehydro-3-deoxy-D-gluconate:NAD+ 5-oxidoreductase | NAD + 2-keto-3-deoxygluconate <=> NADH + H+ + 2,5-Diketo-3-deoxy-D-gluconate | cytosol | 1.1.1.125, 1.1.1.127 | 1590_._220_._peg_._2525 or 1590_._220_._peg_._2525 | -
rxn01390_c: ATP:L-xylulose 1-phosphotransferase | ATP + L-Lyxulose <=> ADP + H+ + L-Xylulose 1-phosphate | cytosol | 2.7.1.5 | 1590_._220_._peg_._2594 | -
rxn01308_c: L-xylulose 1-phosphate glycolaldehyde-lyase (glycerone-phosphate-forming) | L-Xylulose 1-phosphate <=> Glycerone-phosphate + Glycolaldehyde | cytosol | 4.1.2.19 | 1590_._220_._peg_._1411 or 1590_._220_._peg_._2563 | -
rxn01291_c: L-Arabitol:NADP+ 1-oxidoreductase | NADP + L-Lyxitol <=> NADPH + H+ + L-Arabinose | cytosol | 1.1.1.21 | 1590_._220_._peg_._2309 or 1590_._220_._peg_._2440 | -
rxn01292_c: L-Arabinose aldose-ketose-isomerase | L-Arabinose <=> L-Ribulose | cytosol | 5.3.1.4 | 1590_._220_._peg_._2566 or 1590_._220_._peg_._1636 | -
rxn01763_c: ATP:L-ribulose 5-phosphotransferase | ATP + L-Ribulose <=> ADP + H+ + L-ribulose-5-phosphate | cytosol | 2.7.1.16 | 1590_._220_._peg_._2568 | -
rxn04082_c: L-ribulose-5-phosphate 4-epimerase | L-ribulose-5-phosphate <=> D-Xylulose5-phosphate | cytosol | 5.1.3.4 | 1590_._220_._peg_._2567 | -
rxn02321_c: L-ribulose-5-phosphate 3-epimerase | L-ribulose-5-phosphate <=> L-Xylulose 5-phosphate | cytosol | 5.-.-.-, 5.1.3.1, 5.1.3.22 | 1590_._220_._peg_._1006 or 1590_._220_._peg_._220 or 1590_._220_._peg_._2513 | -